Reactions with no subsystem in Veillonella parvula (strain ATCC 10790 / DSM 2008 / JCM 12972 / Te3) (part 3 of 3)
Subsystem of Path2Models BMID000000141083, a genome-scale metabolic model of Veillonella parvula (strain ATCC 10790 / DSM 2008 / JCM 12972 / Te3). It holds 484 reactions and 253 genes.

331. MNXR37275_i, EC 3.5.2.-
   H(+) + H2O + 4-imidazolone <-> N-formimidoylglycine zwitterion  (intracellular)

332. L-glutamate:ferredoxin oxidoreductase (deaminating) (MNXR61343_i), EC 1.4.7.1
   3 H(+) + NH4(+) + 2 reduced ferredoxin + 2-oxoglutarate <-> 2 oxidized ferredoxin + H2O + L-glutamate  (intracellular)
   Genes: MetaCyc_GHOS_1700_MONOMER

333. MNXR37110_i, EC 6.3.2.17
   ATP + an N10-formyl-tetrahydrofolate + L-glutamate <-> ADP + an N10-formyl-tetrahydrofolate + phosphate  (intracellular)
   Genes: MetaCyc_GHOS_1283_MONOMER

334. MNXR22733_i, EC 3.5.4.9
   5,10-methenyl-tetrahydropteroyl-[γ-Glu](n) + H2O <-> an N10-formyl-tetrahydrofolate  (intracellular)
   Genes: MetaCyc_GHOS_1578_MONOMER

335. MNXR37935_i, EC 6.3.2.17
   a 5,10-methylene-tetrahydrofolate + ATP + L-glutamate <-> a 5,10-methylene-tetrahydrofolate + ADP + phosphate  (intracellular)
   Genes: MetaCyc_GHOS_1283_MONOMER

336. MNXR63001_i
   L-glutamate + N-acetylglutaminylglutamine amide <-> L-glutamine zwitterion + N-acetylglutaminylglutamine  (intracellular)
   Genes: MetaCyc_GHOS_163_MONOMER

337. MNXR63000_i
   H(+) + CoA + H2O + N-acetylglutaminylglutamine <-> acetyl-CoA(4-) + 2 L-glutamine zwitterion  (intracellular)

338. MNXR55229_i
   3 H(+) + acetyl-CoA(4-) + 3-hydroxyadipyl-CoA <-> CoA + 2-[(1R,6S)-1,6-dihydroxycyclohexa-2,4-dien-1-yl]acetyl-coA + 2 H2O  (intracellular)
   Genes: MetaCyc_GHOS_1493_MONOMER

339. MNXR62028_i, EC 2.3.1.9
   CoA + 2-methylacetoacetyl-CoA(4-) <-> acetyl-CoA(4-) + propanoyl-CoA  (intracellular)
   Genes: MetaCyc_GHOS_672_MONOMER

340. MNXR62625_i, EC 2.3.1.9
   CoA + β-ketovaleryl-CoA <-> acetyl-CoA(4-) + propanoyl-CoA  (intracellular)
   Genes: MetaCyc_GHOS_672_MONOMER

341. MNXR63875_i, EC 6.4.1.2
   a biotinylated [BCCP dimer] + malonyl-CoA <-> a carboxylated-biotinylated [BCCP dimer] + acetyl-CoA(4-)  (intracellular)

342. MNXR63950_i, EC 2.3.1.16, 2.3.1.n11
   CoA + 3-oxo-5,6-dehydrosuberyl-CoA <-> acetyl-CoA(4-) + 2,3-dehydroadipyl-CoA  (intracellular)
   Genes: MetaCyc_GHOS_672_MONOMER

343. MNXR63951_i, EC 4.2.1.17
   H2O + 2,3-dehydroadipyl-CoA <-> 3-hydroxyadipyl-CoA  (intracellular)
   Genes: MetaCyc_GHOS_1493_MONOMER

344. MNXR63213_i, EC 2.3.1.174
   CoA + 3-oxoadipyl-CoA(5-) <-> acetyl-CoA(4-) + succinyl-CoA  (intracellular)
   Genes: MetaCyc_GHOS_672_MONOMER

345. MNXR61980_i, EC 2.3.1.46
   CoA + O-succinyl-L-homoserinate(1-) <-> L-homoserine zwitterion + succinyl-CoA  (intracellular)
   Genes: MetaCyc_GHOS_272_MONOMER

346. MNXR62033_i, EC 5.4.99.2
   (R)-methylmalonyl-CoA <-> succinyl-CoA  (intracellular)
   Genes: MetaCyc_GHOS_1280_MONOMER or MetaCyc_GHOS_1827_MONOMER or MetaCyc_GHOS_1828_MONOMER

347. MNXR21402_i
   N-acetylmuramoyl-L-alanyl-D-isoglutaminyl-N-(β-D-asparatyl)-L-lysyl-D-alanine-diphosphoundecaprenyl-N-acetylglucosamine + NH4(+) <-> N-acetylmuramoyl-L-alanyl-D-isoglutaminyl-N-(β-D-asparaginyl)-L-lysyl-D-alanine-diphosphoundecaprenyl-N-acetylglucosamine + H2O  (intracellular)

348. MNXR62355_i, EC 2.4.1.129
   H(+) + a peptidoglycan dimer (tetrapeptide) + Undecaprenyl diphosphate <-> 2 N-acetylmuramoyl-L-alanyl-D-isoglutaminyl-N-(β-D-asparaginyl)-L-lysyl-D-alanine-diphosphoundecaprenyl-N-acetylglucosamine  (intracellular)

349. MNXR61613_i, EC 2.7.3.9
   pyruvate + 3'-phospho-L-histidine <-> a [protein]-L-histidine + phosphoenolpyruvate  (intracellular)
   Genes: MetaCyc_GHOS_1636_MONOMER

350. MNXR19579_i, EC 2.7.13.3
   H(+) + a protein N-phospho-L-histidine + ADP <-> ATP + a [protein]-L-histidine  (intracellular)
   Genes: MetaCyc_GHOS_186_MONOMER or MetaCyc_GHOS_405_MONOMER or MetaCyc_GHOS_1771_MONOMER

351. MNXR22677_i
   H(+) + N-acetyl-L-2-aminoadipate 6-phosphate + NADPH <-> N-acetyl-L-2-aminoadipate semialdehyde + NADP(+) + phosphate  (intracellular)
   Genes: MetaCyc_GHOS_1340_MONOMER

352. MNXR11510_i, EC 6.3.4.6
   2 H(+) + urea-1-carboxylate + ADP + phosphate <-> urea + CO(2) + H2O + ATP  (intracellular)

353. MNXR61463_i, EC 1.2.4.4
   H(+) + 3-methyl-2-oxobutanoate + an [apo BCAA dehydrogenase E2 protein] N6-lipoyl-L-lysine <-> an [apo BCAA dehydrogenase E2 protein] N6-S-[2-methylpropanoyl]dihydrolipoyl-L-lysine + CO(2)  (intracellular)

354. MNXR19382_i, EC 2.3.1.168
   isobutyryl-CoA + an [apo BCAA dehydrogenase E2 protein] N6-dihydrolipoyl-L-lysine <-> an [apo BCAA dehydrogenase E2 protein] N6-S-[2-methylpropanoyl]dihydrolipoyl-L-lysine + CoA  (intracellular)

355. MNXR20389_i, EC 1.4.4.2
   glycine + a [glycine-cleavage complex H protein] N6-lipoyl-L-lysine <-> a [glycine-cleavage complex H protein] N6-aminomethyldihydrolipoyl-L-lysine + CO(2)  (intracellular)

356. 2-Oxoglutarate carboxy-lyase (MNXR4004_i), EC 4.1.1.71
   H(+) + 2-oxoglutarate <-> CO(2) + 4-oxobutanoate  (intracellular)
   Genes: MetaCyc_GHOS_379_MONOMER

357. MNXR62024_i, EC 1.3.8.-
   H(+) + isobutyryl-CoA + FAD <-> H(+) + FADH2 + methylacrylyl-CoA  (intracellular)

358. MNXR62029_i, EC 4.2.1.17
   H2O + methylacrylyl-CoA <-> 3-hydroxy-2-methylpropanoyl-CoA(4-)  (intracellular)
   Genes: MetaCyc_GHOS_1493_MONOMER

359. 3-Hydroxy-2-methylpropanoyl-CoA hydrolase (MNXR5724_i), EC 3.1.2.4
   H(+) + CoA + 3-hydroxy-2-isobutyrate <-> 3-hydroxy-2-methylpropanoyl-CoA(4-) + H2O  (intracellular)

360. MNXR24116_i
   H(+) + S-adenosyl-L-homocysteine + a [protein]-N5-methyl-L-glutamine <-> S-adenosyl-L-methionine + a [protein]-L-glutamine  (intracellular)
   Genes: MetaCyc_GHOS_1126_MONOMER

361. MNXR62389_i, EC 2.1.1.197
   S-adenosyl-L-homocysteine + malonyl-CoA methyl ester <-> S-adenosyl-L-methionine + malonyl-CoA  (intracellular)

362. MNXR20781_i, EC 1.97.1.-
   S-adenosyl-L-methionine + an inactive ribonucleoside triphosphate reductase <-> an active ribonucleoside triphosphate reductase + 5'-deoxyadenosine + L-methionine zwitterion  (intracellular)
   Genes: MetaCyc_GHOS_708_MONOMER

363. MNXR61474_i, EC 1.8.4.12
   thioredoxin + a protein-L-methionine-(R)-S-oxide <-> thioredoxin disulfide + H2O + L-methionine zwitterion  (intracellular)
   Genes: MetaCyc_GHOS_643_MONOMER

364. L-methionine:thioredoxin-disulfide S-oxidoreductase [L-methionine (R)-S-oxide-forming] (MNXR3501_i), EC 1.8.4.14
   thioredoxin + L-methionine (R)-S-oxide zwitterion <-> thioredoxin disulfide + H2O + L-methionine zwitterion  (intracellular)
   Genes: MetaCyc_GHOS_643_MONOMER

365. MNXR61744_i, EC 3.4.11.18
   H2O + a protein with N-terminal methionine <-> L-methionine zwitterion + a peptide  (intracellular)
   Genes: MetaCyc_GHOS_1526_MONOMER

366. MNXR61742_i, EC 3.4.11.15, 3.4.11.20, 3.4.11.21, 3.4.11.3, 3.4.11.6, 3.4.18.1, 3.4.21.-, 3.4.21.1, 3.4.21.10, 3.4.21.100, 3.4.21.102, 3.4.21.103, 3.4.21.106, 3.4.21.107, 3.4.21.108, 3.4.21.109, 3.4.21.112, 3.4.21.117, 3.4.21.118, 3.4.21.12, 3.4.21.19, 3.4.21.2, 3.4.21.20, 3.4.21.25, 3.4.21.26, 3.4.21.3, 3.4.21.34, 3.4.21.35, 3.4.21.36, 3.4.21.37, 3.4.21.39, 3.4.21.4, 3.4.21.48, 3.4.21.49, 3.4.21.50, 3.4.21.53, 3.4.21.57, 3.4.21.59, 3.4.21.61, 3.4.21.62, 3.4.21.63, 3.4.21.64, 3.4.21.65, 3.4.21.66, 3.4.21.67, 3.4.21.70, 3.4.21.71, 3.4.21.76, 3.4.21.78, 3.4.21.79, 3.4.21.80, 3.4.21.81, 3.4.21.82, 3.4.21.90, 3.4.21.91, 3.4.21.92, 3.4.21.93, 3.4.21.94, 3.4.21.96, 3.4.21.97, 3.4.21.99, 3.4.22.1, 3.4.22.10, 3.4.22.15, 3.4.22.16, 3.4.22.2, 3.4.22.25, 3.4.22.27, 3.4.22.3, 3.4.22.30, 3.4.22.31, 3.4.22.32, 3.4.22.33, 3.4.22.34, 3.4.22.35, 3.4.22.37, 3.4.22.38, 3.4.22.39, 3.4.22.41, 3.4.22.42, 3.4.22.43, 3.4.22.44, 3.4.22.46, 3.4.22.47, 3.4.22.48, 3.4.22.50, 3.4.22.51, 3.4.22.52, 3.4.22.6, 3.4.22.67, 3.4.22.7, 3.4.22.8, 3.4.23.1, 3.4.23.12, 3.4.23.16, 3.4.23.18, 3.4.23.19, 3.4.23.2, 3.4.23.20, 3.4.23.21, 3.4.23.22, 3.4.23.23, 3.4.23.24, 3.4.23.25, 3.4.23.26, 3.4.23.28, 3.4.23.29, 3.4.23.3, 3.4.23.30, 3.4.23.31, 3.4.23.32, 3.4.23.34, 3.4.23.40, 3.4.23.41, 3.4.23.42, 3.4.23.44, 3.4.23.47, 3.4.23.49, 3.4.23.5, 3.4.24.1, 3.4.24.11, 3.4.24.12, 3.4.24.15, 3.4.24.17, 3.4.24.18, 3.4.24.20, 3.4.24.21, 3.4.24.22, 3.4.24.23, 3.4.24.24, 3.4.24.25, 3.4.24.26, 3.4.24.27, 3.4.24.28, 3.4.24.29, 3.4.24.30, 3.4.24.31, 3.4.24.33, 3.4.24.34, 3.4.24.35, 3.4.24.36, 3.4.24.37, 3.4.24.38, 3.4.24.39, 3.4.24.40, 3.4.24.41, 3.4.24.42, 3.4.24.43, 3.4.24.44, 3.4.24.45, 3.4.24.46, 3.4.24.47, 3.4.24.48, 3.4.24.49, 3.4.24.50, 3.4.24.51, 3.4.24.52, 3.4.24.53, 3.4.24.54, 3.4.24.6, 3.4.24.60, 3.4.24.61, 3.4.24.62, 3.4.24.63, 3.4.24.65, 3.4.24.66, 3.4.24.67, 3.4.24.69, 3.4.24.72, 3.4.24.73, 3.4.24.74, 3.4.24.78, 3.4.24.81, 3.4.24.83, 3.4.24.85, 3.4.25.1, 5.3.4.1
   protein polypeptide chain <-> a peptide  (intracellular)
   Genes: MetaCyc_GHOS_1288_MONOMER

367. MNXR61786_i, EC 3.4.21.89
   H2O + a peptide with a leader sequence <-> a leader sequence + a peptide  (intracellular)
   Genes: MetaCyc_GHOS_571_MONOMER

368. MNXR61767_i, EC 3.4.19.3, 3.4.19.6
   H2O + a 5-oxoprolyl-peptide <-> a peptide + 5-oxo-L-prolinate  (intracellular)
   Genes: MetaCyc_GHOS_107_MONOMER

369. 2'-Deoxyribonucleoside diphosphate:oxidized-thioredoxin 2'-oxidoreductase (MNXR7457_i), EC 1.17.4.1
   thioredoxin + ribonucleoside diphosphate <-> thioredoxin disulfide + H2O + 2'-deoxyribonucleoside diphosphate  (intracellular)
   Genes: MetaCyc_GHOS_1668_MONOMER or MetaCyc_GHOS_1669_MONOMER

370. MNXR63926_i, EC 1.11.1.15
   thioredoxin + alkyl hydroperoxide <-> thioredoxin disulfide + H2O + a primary alcohol  (intracellular)
   Genes: MetaCyc_GHOS_1644_MONOMER

371. MNXR61450_i, EC 1.11.1.15
   [protein]-disulfide + H2O + a primary alcohol <-> alkyl hydroperoxide + 2 peptidyl-cysteine  (intracellular)
   Genes: MetaCyc_GHOS_1644_MONOMER

372. phosphate-monoester phosphohydrolase (MNXR56440_i), EC 3.1.3.1, 3.1.3.2
   a primary alcohol + phosphate <-> phosphate monoester (0) + H2O  (intracellular)
   Genes: MetaCyc_GHOS_949_MONOMER

373. 2'-Deoxyribonucleoside triphosphate:oxydized-thioredoxin 2'-oxidoreductase (MNXR7456_i), EC 1.17.4.2
   thioredoxin + ribonucleoside triphosphate <-> thioredoxin disulfide + H2O + 2'-deoxyribonucleoside triphosphate  (intracellular)
   Genes: MetaCyc_GHOS_1669_MONOMER

374. MNXR24277_i
   S-adenosyl-L-homocysteine + a methylated ribosomal protein L11 <-> S-adenosyl-L-methionine + a non-methylated ribosomal protein L11  (intracellular)
   Genes: MetaCyc_GHOS_911_MONOMER

375. S-adenosyl-L-methionine:tRNA 5-methylaminomethyl-2-thiouridine methyltransferase (MNXR59168_i), EC 2.1.1.61
   H(+) + S-adenosyl-L-homocysteine + tRNA containing 5-methylaminomethyl-2-thiouridylate <-> S-adenosyl-L-methionine + a tRNA containing 5-aminomethyl-2-thiouridine  (intracellular)
   Genes: MetaCyc_GHOS_903_MONOMER

376. MNXR24304_i, EC 2.1.3.-
   diphosphate(3-) + AMP + MONOMER0-4166 + phosphate <-> carbamoyl phosphate(2-) + EG10487-MONOMER + ATP  (intracellular)
   Genes: MetaCyc_GHOS_662_MONOMER

377. MNXR63935_i, EC 2.5.1.75
   Dimethylallyl diphosphate + polynucleotide <-> diphosphate(3-) + a tRNA containing N6-dimethylallyladenosine  (intracellular)
   Genes: MetaCyc_GHOS_901_MONOMER

378. MNXR24306_i, EC 3.1.26.12
   a polycistronic tRNA precursor <-> a polycistronic tRNA precursor + a tRNA precursor with a 5' extension and a long 3' trailer  (intracellular)

379. ATP:nucleoside-diphosphate phosphotransferase (MNXR8314_i), EC 2.7.4.6
   H(+) + ATP + ribonucleoside diphosphate <-> ribonucleoside triphosphate + ADP  (intracellular)
   Genes: MetaCyc_GHOS_929_MONOMER

380. MNXR9881_i, EC 3.6.1.5
   2 H2O + CTP(3-) <-> H(+) + 2 H(+) + CMP + 2 phosphate  (intracellular)

381. MNXR22800_i
   2 a biotinylated [BCCP monomer] <-> a biotinylated [BCCP dimer]  (intracellular)

382. MNXR23879_i, EC 4.2.1.59
   H2O + a trans tetradec-2-enoyl-[acp] <-> an (3R)-3-hydroxymyristoyl-[acp]  (intracellular)

383. MNXR5047_i, EC 3.1.3.2
   H2O + thiamine(1+) monophosphate(2-) <-> thiamine(1+) + phosphate  (intracellular)
   Genes: MetaCyc_GHOS_949_MONOMER

384. MNXR57101_i, EC 2.7.6.2
   H(+) + AMP + Thiamine diphosphate <-> ATP + thiamine(1+)  (intracellular)

385. MNXR22215_i
   2 Fe(2+) + 2 dioxygen <-> 2 Fe(3+) + 2 superoxide  (intracellular)

386. MNXR62621_i
   H(+) + Fe(2+) + hydrogen peroxide <-> Fe(3+) + H2O + hydroxyl  (intracellular)

387. MNXR62372_i
   H(+) + 8-oxo-dGTP <-> dGTP(3-) + hydroxyl  (intracellular)

388. MNXR62371_i
   H(+) + 8-oxo-GTP <-> GTP + hydroxyl  (intracellular)

389. chloride:oxygen oxidoreductase (MNXR6785_i), EC 1.13.11.49
   dioxygen + Cl(-) <-> chlorite  (intracellular)
   Genes: MetaCyc_GHOS_223_MONOMER

390. MNXR444_i, EC 4.2.1.3
   H2O + cis-aconitate(3-) <-> D-threo-isocitrate(3-)  (intracellular)
   Genes: MetaCyc_GHOS_98_MONOMER

391. MNXR57496_i, EC 1.11.1.11
   H(+) + ascorbate + L-dehydroascorbate <-> 2 Ascorbate radical  (intracellular)

392. MNXR56782_i, EC 1.11.1.11
   2 H2O + 2 Ascorbate radical <-> 2 H(+) + 2 ascorbate + hydrogen peroxide  (intracellular)

393. MNXR22154_i, EC 1.11.1.11
   H(+) + 2 ascorbate + hydrogen peroxide <-> ascorbate + 2 H2O + L-dehydroascorbate  (intracellular)

394. MNXR22392_i
   H(+) + H2O + L-dehydroascorbate <-> dehydroascorbate (bicyclic form)  (intracellular)

395. MNXR22391_i
   H(+) + 2,3-diketogulonate <-> dehydroascorbate (bicyclic form)  (intracellular)

396. MNXR22393_i
   3 H(+) + L-threonate + oxalate(2-) <-> hydrogen peroxide + dehydroascorbate (bicyclic form)  (intracellular)

397. MNXR22397_i
   3 H(+) + cyclic-2,3-O-oxalyl-L-threonate <-> dehydroascorbate (bicyclic form)  (intracellular)

398. MNXR23192_i
   H(+) + HSO(3)(-) <-> HSO(3)(-)  (intracellular)

399. methanol:hydrogen-peroxide oxidoreductase (MNXR4427_i), EC 1.11.1.21, 1.11.1.6, 1.11.1.7
   2 H2O + formaldehyde <-> methanol + hydrogen peroxide  (intracellular)
   Genes: Vpar_1745

400. Coenzyme B:coenzyme M:methanophenazine oxidoreductase (MNXR36583_i), EC 1.8.98.1
   coenzyme M + Coenzyme B <-> CoM-S-S-CoB(4-)  (intracellular)
   Genes: Vpar_1703

401. 3-isopropylmalate dehydratase (MNXR6217_i), EC 4.2.1.33
   (2S)-2-isopropylmalate(2-) <-> (2R,3S)-3-isopropylmalate(2-)  (intracellular)
   Genes: Vpar_0095 or Vpar_0096 or MetaCyc_GHOS_98_MONOMER or MetaCyc_GHOS_99_MONOMER

402. MNXR62354_i, EC 2.4.1.227
   H(+) + N-acetylmuramoyl-L-alanyl-D-glutamyl-L-lysyl-D-alanine-diphosphoundecaprenyl-N-acetylglucosamine + UDP <-> N-acetylmuramoyl-L-alanyl-γ-D-glutamyl-L-lysyl- D-alanyl-diphosphoundecaprenol + UDP-N-acetyl-alpha-D-glucosamine(2-)  (intracellular)

403. MNXR37391_i, EC 2.7.8.13
   ditrans,octacis-undecaprenyl phosphate + UDP-N-acetylmuramoyl-L-alanyl-γ-D-glutamyl-L-lysyl-D-alanine <-> N-acetylmuramoyl-L-alanyl-γ-D-glutamyl-L-lysyl- D-alanyl-diphosphoundecaprenol + UMP(2-)  (intracellular)
   Genes: MetaCyc_GHOS_1144_MONOMER

404. MNXR36198_i, EC 2.7.8.13
   UDP-N-acetylmuramoyl-L-alanyl-gamma-D-glutamyl-L-lysyl-D-alanyl-D-alanine(3-) + ditrans,octacis-undecaprenyl phosphate <-> undecaprenyldiphosphonato-N-acetylmuramoyl-L-alanyl-D-gamma-glutamyl-L-lysyl-D-alanyl-D-alanine + UMP(2-)  (intracellular)
   Genes: MetaCyc_GHOS_1144_MONOMER

405. MNXR62269_i, EC 2.7.8.-
   UDP-N-acetylmuramoyl-L-alanyl-D-glutamyl-6-carboxy-L-lysyl-D-alanyl-D-alanine + trans,octacis-decaprenyl phosphate <-> N-acetylmuramoyl-pentapeptide-diphospho-decaprenol + UMP(2-)  (intracellular)
   Genes: MetaCyc_GHOS_1144_MONOMER

406. MNXR62270_i, EC 2.4.1.227
   H(+) + N-acetylglucosamine--N-acetylmuramyl-(pentapeptide) pyrophosphoryl-decaprenol + UDP <-> N-acetylmuramoyl-pentapeptide-diphospho-decaprenol + UDP-N-acetyl-alpha-D-glucosamine(2-)  (intracellular)
   Genes: MetaCyc_GHOS_1142_MONOMER

407. RXN-14025
   UMP(2-) + H2O <-> uridine + phosphate  (intracellular)
   Genes: MetaCyc_GHOS_1808_MONOMER

408. MNXR21736_i, EC 1.11.1.19
   4 H(+) + phthalate(2-) + 2,2'-disulfonyl azobenzene + 3-[(4-amino-6-chloro-1,3,5-triazin-2-yl)amino]benzenesulfonate <-> Reactive Blue 5 + hydrogen peroxide  (intracellular)
   Genes: MetaCyc_GHOS_1315_MONOMER

409. MNXR24087_i, EC 3.1.3.-
   H2O + a protein L-serine phosphate <-> a [protein]-L-serine + phosphate  (intracellular)
   Genes: MetaCyc_GHOS_879_MONOMER

410. MNXR10991_i, EC 3.5.2.2
   H(+) + N-carbamoylglycine <-> hydantoin + H2O  (intracellular)
   Genes: MetaCyc_GHOS_442_MONOMER or MetaCyc_GHOS_1298_MONOMER

411. MNXR9339_i, EC 3.1.3.73
   H2O + adenosylcobalamin 5'-phosphate <-> adenosylcobalamin + phosphate  (intracellular)
   Genes: MetaCyc_GHOS_938_MONOMER

412. MNXR62606_i, EC 3.1.1.29
   H2O + Asn-tRNA(Asn) <-> 2 H(+) + L-asparagine zwitterion + tRNA(Asn)  (intracellular)
   Genes: MetaCyc_GHOS_630_MONOMER

413. MNXR24096_i, EC 1.14.13.105
   H(+) + 3-isopropenyl-6-oxoheptanoate <-> 7-hydroxy-4-isopropenyl-7-methyloxepan-2-one  (intracellular)

414. MNXR20792_i
   (S)-4,5-dihydroxypentane-2,3-dione <-> (2S,4S)-2-methyl-2,4-dihydroxydihydrofuran-3-one  (intracellular)

415. MNXR20794_i
   H2O + (2S,4S)-2-methyl-2,4-dihydroxydihydrofuran-3-one <-> (2S,4S)-2-methyl-2,3,3,4-tetrahydroxytetrahydrofuran  (intracellular)

416. MNXR61873_i, EC 3.1.1.29
   H2O + N-substituted aminoacyl-tRNA <-> an N-substituted amino acid + polynucleotide  (intracellular)
   Genes: MetaCyc_GHOS_630_MONOMER

417. MNXR63184_i
   2-acylglycerol <-> a monoacylglycerol  (intracellular)

418. MNXR62032_i, EC 5.1.99.1
   (S)-methylmalonyl-CoA <-> (R)-methylmalonyl-CoA  (intracellular)
   Genes: MetaCyc_GHOS_1277_MONOMER

419. MNXR61746_i, EC 3.4.11.4
   H2O + tripeptide <-> an L-amino acid + dipeptide  (intracellular)
   Genes: MetaCyc_GHOS_360_MONOMER

420. MNXR49336_i, EC 5.2.1.8
   peptidylproline (ω = 180) <-> peptidylproline (ω = 0)  (intracellular)
   Genes: MetaCyc_GHOS_1416_MONOMER or MetaCyc_GHOS_1650_MONOMER

421. MNXR62124_i
   (S)-4,5-dihydroxypentane-2,3-dione <-> (2R,4S)-2-methyl-2,4-dihydroxydihydrofuran-3-one  (intracellular)

422. MNXR62125_i
   H2O + (2R,4S)-2-methyl-2,4-dihydroxydihydrofuran-3-one <-> (2R,4S)-2-methyltetrahydrofuran-2,3,3,4-tetrol  (intracellular)

423. MNXR55552_i, EC 2.7.6.5
   H(+) + guanosine 3',5'-bis(diphosphate) + AMP <-> ATP + GDP(2-)  (intracellular)
   Genes: MetaCyc_GHOS_1244_MONOMER

424. MNXR63988_i, EC 1.17.4.-
   H2O + dGDP + an oxidized NrdH glutaredoxin-like protein <-> GDP(2-) + a reduced NrdH glutaredoxin-like protein  (intracellular)

425. MNXR63987_i, EC 1.17.4.-
   H2O + dADP + an oxidized NrdH glutaredoxin-like protein <-> ADP + a reduced NrdH glutaredoxin-like protein  (intracellular)

426. MNXR62119_i, EC 1.17.4.-
   CDP + an oxidized NrdH glutaredoxin-like protein <-> H2O + dCDP + a reduced NrdH glutaredoxin-like protein  (intracellular)

427. MNXR63986_i, EC 1.17.4.-
   UDP + a reduced NrdH glutaredoxin-like protein <-> H2O + dUDP + an oxidized NrdH glutaredoxin-like protein  (intracellular)

428. MNXR2316_i, EC 6.3.3.2
   (6R)-5,10-methenyltetrahydrofolate + ADP + phosphate <-> (6S)-5-formyltetrahydrofolate(2-) + ATP  (intracellular)
   Genes: MetaCyc_GHOS_614_MONOMER

429. aryl-sulfate sulfohydrolase (MNXR59230_i), EC 3.1.6.1
   H(+) + phenol + sulfate <-> aryl sulfate + H2O  (intracellular)
   Genes: MetaCyc_GHOS_15_MONOMER or MetaCyc_GHOS_851_MONOMER

430. MNXR63873_i, EC 2.7.7.-
   single-stranded DNA <-> a short RNA Segment  (intracellular)
   Genes: MetaCyc_GHOS_1227_MONOMER

431. MNXR37313_i
   beta-D-glucose 1-phosphate(2-) <-> alpha-D-glucose 1-phosphate(2-)  (intracellular)

432. MNXR49556_i
   an epoxyqueuosine34 in tRNA <-> queuosine at position 34 of a tRNA  (intracellular)

433. MNXR19655_i, EC 3.1.22.4
   DNA combined with exogenous DNA to form a recombinational junction <-> resolution of recombinational junction formation of two intact strands  (intracellular)
   Genes: MetaCyc_GHOS_607_MONOMER or MetaCyc_GHOS_1208_MONOMER

434. MNXR22398_i
   2,3-diketogulonate <-> 2-carboxy-L-xylonolactone  (intracellular)

435. MNXR22399_i
   H2O + 2-carboxy-L-xylonolactone <-> H(+) + 2-carboxy-L-threo-pentonate  (intracellular)

436. MNXR22400_i
   cyclic- 3,4-O-oxalyl-L-threonate <-> cyclic-2,3-O-oxalyl-L-threonate  (intracellular)

437. RXN-14006
   S-methyl-5-thio-D-ribulose 1-phosphate(2-) <-> 1-methylthio-xylulose 5-phosphate: C6H11O7PS  (intracellular)
   Genes: MetaCyc_GHOS_1295_MONOMER

438. MNXR19638_i, EC 3.1.13.4
   AMP <-> a mRNA with poly(A) tail  (intracellular)
   Genes: MetaCyc_GHOS_790_MONOMER

439. MNXR24544_i, EC 2.3.1.-
   a (R)-3-hydroxylignoceroyl-[acp] <-> a trans-tetracos-2-enoyl-[acp] + H2O  (intracellular)

440. D-glycero-beta-D-manno-heptose-7-phosphate aldose-ketose-isomerase (MNXR19002_i), EC 5.3.1.28
   sedoheptulose 7-phosphate(2-) <-> D-glycero-D-manno-heptose 7-phosphate  (intracellular)
   Genes: MetaCyc_GHOS_776_MONOMER

441. MNXR24494_i, EC 2.3.1.-
   a (R)-3-hydroxyarachidoyl-[acp] <-> a trans-eicos-2-enoyl-[acp] + H2O  (intracellular)

442. MNXR62102_i, EC 2.5.1.17
   ATP + cob(I)yrinate a,c-diamide <-> adenosylcob(III)yrinate a,c-diamide + triphosphate(4-)  (intracellular)
   Genes: MetaCyc_GHOS_930_MONOMER or MetaCyc_GHOS_1157_MONOMER or MetaCyc_GHOS_1908_MONOMER

443. MNXR61838_i, EC 5.99.1.3
   ATP + double-stranded DNA <-> a negatively supercoiled DNA + ADP + phosphate  (intracellular)
   Genes: MetaCyc_GHOS_7_MONOMER or MetaCyc_GHOS_1898_MONOMER

444. MNXR20040_i, EC 5.99.1.2
   a negatively supercoiled DNA <-> a relaxed DNA  (intracellular)
   Genes: MetaCyc_GHOS_650_MONOMER or MetaCyc_GHOS_995_MONOMER

445. MNXR14470_i, EC 3.2.1.-, 3.2.1.20, 3.2.1.3
   H2O + nigerose <-> 2 alpha-D-glucose  (intracellular)
   Genes: MetaCyc_GHOS_992_MONOMER or MetaCyc_GHOS_1838_MONOMER or MetaCyc_GHOS_1894_MONOMER

446. MNXR49662_i, EC 3.2.1.4
   cellodextrin <-> cellulose + H2O  (intracellular)
   Genes: MetaCyc_GHOS_992_MONOMER or MetaCyc_GHOS_1838_MONOMER or MetaCyc_GHOS_1894_MONOMER

447. MNXR20028_i, EC 4.2.99.18
   a 3'-terminal unsaturated sugar + a 5'-phosphopolynucleotide <-> a DNA containing abasic site  (intracellular)
   Genes: MetaCyc_GHOS_1132_MONOMER

448. MNXR48354_i, EC 5.4.99.12
   a tRNA pseudouridine38-40 <-> a tRNA uridine38-40  (intracellular)
   Genes: MetaCyc_GHOS_810_MONOMER or MetaCyc_GHOS_1516_MONOMER

449. MNXR22956_i, EC 4.2.1.17
   a cis-2-enoyl-CoA + H2O <-> a (3R)-3-hydroxyacyl-CoA  (intracellular)
   Genes: MetaCyc_GHOS_1493_MONOMER

450. MNXR22911_i, EC 4.2.1.119
   H2O + a trans-2-enoyl-CoA <-> a (3R)-3-hydroxyacyl-CoA  (intracellular)
   Genes: MetaCyc_GHOS_1493_MONOMER

451. MNXR62226_i, EC 4.1.2.25
   glycolaldehyde + 2-amino-6-(hydroxymethyl)-7,8-dihydropteridin-4-ol <-> 7,8-dihydromonapterin  (intracellular)
   Genes: MetaCyc_GHOS_512_MONOMER

452. MNXR21330_i, EC 4.2.1.17
   H2O + 4-coumaroyl-CoA <-> 3-(4-hydroxyphenyl)-3-hydroxy-propionyl-CoA  (intracellular)
   Genes: MetaCyc_GHOS_1493_MONOMER

453. RXN-14026
   CMP + H2O <-> cytidine + phosphate  (intracellular)
   Genes: MetaCyc_GHOS_1808_MONOMER

454. MNXR20333_i, EC 4.2.1.17, 4.2.1.74
   H2O + a trans-2-enoyl-CoA <-> a (3S)-3-hydroxyacyl-CoA  (intracellular)
   Genes: MetaCyc_GHOS_1493_MONOMER

455. MNXR61477_i, EC 3.8.1.10, 3.8.1.2
   H2O + an (S)-2-haloacid <-> (R)-2-hydroxyacid + halide  (intracellular)
   Genes: MetaCyc_GHOS_1054_MONOMER

456. MNXR21669_i, EC 4.2.1.-
   H2O + 5-chloro-4-hydroxy-2-oxopentanoate <-> 5-chloro-5-deoxy-D-ribonate  (intracellular)
   Genes: MetaCyc_GHOS_1486_MONOMER

457. MNXR63918_i, EC 3.1.2.-
   H2O + 3-trans,5-cis-tetradecadienoyl-CoA <-> H(+) + CoA + 3-trans,5-cis-tetradecadienoate  (intracellular)

458. MNXR62919_i, EC 3.1.3.27
   H2O + phosphatidylglycerophosphate (1-octadecenoyl(9Z), 2-palmitoyl) <-> phosphate + 1-18:1-2-16:0-phosphatidylglycerol  (intracellular)
   Genes: MetaCyc_GHOS_1788_MONOMER

459. MNXR63919_i
   3-trans,5-cis-tetradecadienoyl-CoA <-> 2-trans,5-cis-tetradecadienoyl-CoA  (intracellular)

460. MNXR24269_i
   H2O + 2-trans,5-cis-tetradecadienoyl-CoA <-> 3-hydroxy-5-cis-tetradecenoyl-CoA  (intracellular)
   Genes: MetaCyc_GHOS_1493_MONOMER

461. MNXR63856_i
   sn-glycerol 1-phosphate(2-) + a diacylglycerol prolipoprotein <-> a prolipoprotein + sn-glycerol 3-phosphate(2-)  (intracellular)
   Genes: MetaCyc_GHOS_993_MONOMER

462. beta-Lactamhydrolase (MNXR37040_i), EC 3.5.2.6
   beta-lactam + H2O <-> a substituted β-amino acid  (intracellular)
   Genes: MetaCyc_GHOS_102_MONOMER or MetaCyc_GHOS_338_MONOMER or MetaCyc_GHOS_365_MONOMER or MetaCyc_GHOS_844_MONOMER or MetaCyc_GHOS_1073_MONOMER or MetaCyc_GHOS_1243_MONOMER or MetaCyc_GHOS_1294_MONOMER or MetaCyc_GHOS_1364_MONOMER or MetaCyc_GHOS_1749_MONOMER

463. MNXR63871_i
   ADP + single-stranded DNA + phosphate <-> a supercoiled duplex DNA + ATP  (intracellular)
   Genes: MetaCyc_GHOS_813_MONOMER or MetaCyc_GHOS_1027_MONOMER or MetaCyc_GHOS_1085_MONOMER or MetaCyc_GHOS_1431_MONOMER or MetaCyc_GHOS_1694_MONOMER or MetaCyc_GHOS_1745_MONOMER

464. MNXR23438_i
   H2O + 7H-purine <-> 2 H(+) + 8-hydroxypurine  (intracellular)

465. MNXR23439_i
   H2O + 8-hydroxypurine <-> 6,8-dihydroxypurine  (intracellular)

466. MNXR23436_i
   H2O + hypoxanthine <-> 6,8-dihydroxypurine  (intracellular)

467. MNXR63612_i
   H2O + 6,8-dihydroxypurine <-> 4 H(+) + urate  (intracellular)

468. MNXR62083_i, EC 2.4.2.2
   H(+) + pyrimidine nucleoside + phosphate <-> alpha-D-ribose 1-phosphate(2-) + pyrimidine nucleobase  (intracellular)
   Genes: MetaCyc_GHOS_416_MONOMER

469. MNXR11325_i, EC 2.7.8.26
   H(+) + GMP(3-) + adenosylcobalamin 5'-phosphate <-> adenosylcobinamide-GDP + alpha-ribazole 5'-phosphate(2-)  (intracellular)
   Genes: MetaCyc_GHOS_935_MONOMER

470. MNXR20037_i, EC 5.3.3.14
   a cis-Δ3-decenoyl-[acp] <-> a trans-Δ2-decenoyl-[acp]  (intracellular)

471. MNXR21182_i
   4 H2O + 2 a peptidoglycan dimer (mycobacteria) <-> H(+) + a peptidoglycan with D,D cross-links (mycobacteria) + 4 D-alanine zwitterion + ω, mono-trans,octa-cis-decaprenyl diphosphate  (intracellular)
   Genes: MetaCyc_GHOS_1093_MONOMER

472. MNXR21372_i, EC 2.4.1.-
   H(+) + ω, mono-trans,octa-cis-decaprenyl diphosphate + a peptidoglycan dimer (mycobacteria) <-> 2 N-acetylglucosamine--N-acetylmuramyl-(pentapeptide) pyrophosphoryl-decaprenol  (intracellular)
   Genes: MetaCyc_GHOS_1093_MONOMER

473. MNXR21181_i
   4 H2O + 2 a peptidoglycan dimer (mycobacteria) <-> H(+) + a peptidoglycan with L,D cross-links (mycobacteria) + 4 D-alanine zwitterion + ω, mono-trans,octa-cis-decaprenyl diphosphate  (intracellular)

474. MNXR35070_i, EC 3.4.17.14
   D-alanine zwitterion + UDP-N-acetylmuramoyl-L-alanyl-γ-D-glutamyl-L-lysyl-D-alanine <-> UDP-N-acetylmuramoyl-L-alanyl-gamma-D-glutamyl-L-lysyl-D-alanyl-D-alanine(3-) + H2O  (intracellular)

475. MNXR26369_i, EC 6.3.2.10
   H(+) + UDP-N-acetylmuramoyl-L-alanyl-gamma-D-glutamyl-L-lysyl-D-alanyl-D-alanine(3-) + ADP + phosphate <-> ATP + D-alanyl-D-alanine + UDP-N-acetylmuramoyl-L-alanyl-D-gamma-glutamyl-L-lysine(3-)  (intracellular)
   Genes: MetaCyc_GHOS_1145_MONOMER

476. MNXR62348_i, EC 3.4.16.4
   a peptidoglycan dimer (meso-diaminopimelate containing) + 2 H2O <-> a peptidoglycan with D,D cross-links (meso-diaminopimelate containing) + 2 D-alanine zwitterion + Undecaprenyl diphosphate  (intracellular)
   Genes: MetaCyc_GHOS_1579_MONOMER

477. MNXR62356_i, EC 3.4.16.-
   H(+) + a peptidoglycan tetramer with L,D cross-links (L-lys-D-Asn-L-Lys) + 4 D-alanine zwitterion + Undecaprenyl diphosphate <-> 2 a peptidoglycan dimer (tetrapeptide) + 3 H2O  (intracellular)

478. MNXR61525_i, EC 2.4.1.129
   undecaprenyldiphosphonato-N-acetyl-(N-acetylglucosaminyl)muramoyl-L-alanyl-gamma-D-glutamyl-L-lysyl-D-alanyl-D-alanine + peptidoglycan <-> peptidoglycan + Undecaprenyl diphosphate  (intracellular)
   Genes: MetaCyc_GHOS_1093_MONOMER

479. MNXR63920_i, EC 2.4.1.129
   H(+) + a peptidoglycan dimer (meso-diaminopimelate containing) + Undecaprenyl diphosphate <-> 2 N-acetylmuramoyl-L-alanyl-D-glutamyl-meso-2,6-diaminopimelyl-D-alanyl-D-alanine-diphosphoundecaprenyl-N-acetylglucosamine  (intracellular)
   Genes: MetaCyc_GHOS_1579_MONOMER

480. MNXR37688_i, EC 6.2.1.26
   ADP + phosphate + 4-(2'-carboxyphenyl)-4-oxobutyryl-CoA <-> CoA + 2-succinatobenzoate + ATP  (intracellular)
   Genes: MetaCyc_GHOS_382_MONOMER

481. MNXR20666_i, EC 3.1.3.48
   H2O + a protein-L-tyrosine phosphate <-> a [protein]-L-tyrosine + phosphate  (intracellular)
   Genes: MetaCyc_GHOS_1124_MONOMER or MetaCyc_GHOS_1355_MONOMER

482. MNXR20822_i, EC 2.3.1.-
   a (R)-3-hydroxycerotoyl-[acp] <-> a trans-hexacos-2-enoyl-[acp] + H2O  (intracellular)

483. BIOMASS_REACTION
   glycine + L-tyrosine zwitterion + L-aspartate(1-) + L-lysinium(1+) + L-threonine zwitterion + L-isoleucine zwitterion + L-leucine zwitterion + L-valine zwitterion + L-argininium(1+) + L-asparagine zwitterion + glutamate(1-) + L-glutamine zwitterion + L-proline + L-histidine zwitterion + L-alanine zwitterion + L-serine + L-cysteine zwitterion + L-methionine zwitterion + L-phenylalanine + L-tryptophan zwitterion + AMP + GMP(3-) + CMP + UMP(2-) + dAMP + dGMP(2-) + dCMP(2-) + dTMP + glycogen + ATP -> ADP + phosphate + biomass  (biomass)

484. MNXR20651_i, EC 2.7.4.1
   ATP + long chain polyphosphate <-> long chain polyphosphate + ADP  (intracellular)
   Genes: MetaCyc_GHOS_641_MONOMER